De Novo Triacylglycerol Biosynthesis TG(14:1(9Z)/18:2(9Z,12Z)/22:2(13Z,16Z)) (SMP0088539, PW089558)

Organism: Rattus norvegicus
Category: Metabolic

Summary
A triglyceride (TG, triacylglycerol, TAG, or triacylglyceride) is an ester derived from glycerol and three fatty acids. Triglycerides are the main constituents of body fat in humans and other animals, as well as vegetable fat. They are also present in the blood to enable the bidirectional transference of adipose fat and blood glucose from the liver, and are a major component of human skin oils (Wikipedia). De novo biosynthesis of triglycerides is also known as the phosphatidic acid pathway, and it is mainly associated with the liver and adipose tissue. All membrane-localized enzymes are coloured dark green in the image. First, dihydroxyacetone phosphate (or glycerone phosphate) from glycolysis is used by the cytosolic enzyme glycerol-3-phosphate dehydrogenase [NAD(+)] to synthesize sn-glycerol 3-phosphate. Second, the mitochondrial outer membrane enzyme glycerol-3-phosphate acyltransferase esterifies an acyl-group to the sn-1 position of sn-glycerol 3-phosphate to form 1-acyl-sn-glycerol 3-phosphate (lysophosphatidic acid or LPA). The next three steps are localized to the endoplasmic reticulum membrane. The enzyme 1-acyl-sn-glycerol-3-phosphate acyltransferase converts LPA into phosphatidic acid (1,2-diacyl-sn-glycerol 3-phosphate) by esterifying an acyl-group to the sn-2 position of the glycerol backbone. Next, magnesium-dependent phosphatidate phosphatase catalyzes the conversion of phosphatidic acid into diacylglycerol. Last, the enzyme diacylglycerol O-acyltransferase synthesizes triacylglycerol from diacylglycerol and a fatty acyl-CoA.

Steps
1. NADH + Dihydroxyacetone phosphate + Hydrogen Ion => NAD + Glycerol 3-phosphate; enzyme: Glycerol-3-phosphate dehydrogenase [NAD(+)], cytoplasmic (Gpd1l)
2. Myristoleoyl-CoA + Glycerol 3-phosphate => Coenzyme A + LPA(14:1(9Z)/0:0); enzyme: Glycerol-3-phosphate acyltransferase 2, mitochondrial (Gpat2)
3. Transport: LPA(14:1(9Z)/0:0) [Mitochondrial Outer Membrane] => LPA(14:1(9Z)/0:0) [Endoplasmic Reticulum Membrane]
4. Linoleoyl-CoA + LPA(14:1(9Z)/0:0) => Coenzyme A + PA(14:1(9Z)/18:2(9Z,12Z)); enzyme: 1-acylglycerol-3-phosphate O-acyltransferase 1
5. Water + PA(14:1(9Z)/18:2(9Z,12Z)) => DG(14:1(9Z)/18:2(9Z,12Z)/0:0) + Phosphate; enzyme: Lipin 2
6. DG(14:1(9Z)/18:2(9Z,12Z)/0:0) + Docosadienoyl-CoA => Coenzyme A + TG(14:1(9Z)/18:2(9Z,12Z)/22:2(13Z,16Z)); enzyme: Diacylglycerol O-acyltransferase (Dgat1)

Linked pathways
Glycolysis via Dihydroxyacetone phosphate

Proteins
Glycerol-3-phosphate dehydrogenase [NAD(+)] (Gpd1l, D3ZAP9); Glycerol-3-phosphate acyltransferase 2, mitochondrial (Gpat2, D3ZI76); 1-acylglycerol-3-phosphate O-acyltransferase 1; Lipin 2; Diacylglycerol O-acyltransferase 1 (Dgat1, Q9ERM3)

Metabolites
Coenzyme A; DG(14:1(9Z)/18:2(9Z,12Z)/0:0); Dihydroxyacetone phosphate; Docosadienoyl-CoA; Glycerol 3-phosphate; Hydrogen Ion; LPA(14:1(9Z)/0:0); Linoleoyl-CoA; Myristoleoyl-CoA; NAD; NADH; PA(14:1(9Z)/18:2(9Z,12Z)); Phosphate; TG(14:1(9Z)/18:2(9Z,12Z)/22:2(13Z,16Z)); Water